A KEGG organism pathway
Organism: Rhodococcus sp. D-6 (Prokaryotes > Bacteria > Actinomycetota > Rhodococcus)
The steps and any description are KEGG's general ones. This genome's genes are matched to them by orthology.

Reaction sequence 1:
1) Phosphatidate => CDP-diacylglycerol. CTP + Phosphatidate <=> Diphosphate + CDP-diacylglycerol (R01799, EC 2.7.7.41). Catalysed by phosphatidate cytidylyltransferase: RBB84_05330.
2) CDP-diacylglycerol => Phosphatidylserine. CDP-diacylglycerol + L-Serine <=> CMP + Phosphatidylserine (R01800, EC 2.7.8.8). Catalysed by CDP-diacylglycerol---serine O-phosphatidyltransferase: RBB84_14740.
3) Phosphatidylserine => Phosphatidylethanolamine. Phosphatidylserine <=> Phosphatidylethanolamine + CO2 (R02055, EC 4.1.1.65). Catalysed by phosphatidylserine decarboxylase: RBB84_14735.

Further reactions:
sn-Glycero-3-phosphocholine => sn-Glycerol 3-phosphate + Choline. sn-Glycero-3-phosphocholine + H2O <=> Choline + sn-Glycerol 3-phosphate (R01030, EC 3.1.4.46). Catalysed by glycerophosphoryl diester phosphodiesterase: RBB84_21805.
sn-Glycerol 3-phosphate <=> Glycerone phosphate. sn-Glycerol 3-phosphate + NAD+ <=> Glycerone phosphate + NADH + H+ (R00842, EC 1.1.1.94). Catalysed by glycerol-3-phosphate dehydrogenase (NAD(P)+): RBB84_10535, RBB84_18305.
1-Acyl-sn-glycerol 3-phosphate => Phosphatidate. Phosphatidate + CoA <=> 1-Acyl-sn-glycerol 3-phosphate + Acyl-CoA (R02241, EC 2.3.1.51). Catalysed by 1-acyl-sn-glycerol-3-phosphate acyltransferase: RBB84_09790.
sn-Glycerol 3-phosphate <=> Glycerone phosphate. sn-Glycerol 3-phosphate + NADP+ <=> Glycerone phosphate + NADPH + H+ (R00844, EC 1.1.1.94). Catalysed by glycerol-3-phosphate dehydrogenase (NAD(P)+): RBB84_10535, RBB84_18305.
sn-Glycerol 3-phosphate <=> Glycerone phosphate. sn-Glycerol 3-phosphate + FAD <=> Glycerone phosphate + FADH2 (R00848, EC 1.1.5.3). Catalysed by glycerol-3-phosphate dehydrogenase: glpD (RBB84_12630).
sn-Glycerol 3-phosphate => 1-Acyl-sn-glycerol 3-phosphate. sn-Glycerol 3-phosphate + Acyl-CoA <=> 1-Acyl-sn-glycerol 3-phosphate + CoA (R00851, EC 2.3.1.15). Catalysed by glycerol-3-phosphate O-acyltransferase: RBB84_24815.
Ethanolamine <=> Acetaldehyde. Ethanolamine <=> Acetaldehyde + Ammonia (R00749, EC 4.3.1.7). Catalysed by ethanolamine ammonia-lyase large subunit: RBB84_17970; ethanolamine ammonia-lyase small subunit: eutC (RBB84_17965).
sn-Glycero-3-phosphoethanolamine => Ethanolamine + sn-Glycerol 3-phosphate. sn-Glycero-3-phosphoethanolamine + H2O <=> Ethanolamine + sn-Glycerol 3-phosphate (R01470, EC 3.1.4.46). Catalysed by glycerophosphoryl diester phosphodiesterase: RBB84_21805.
CDP-diacylglycerol => Phosphatidylglycerophosphate. CDP-diacylglycerol + sn-Glycerol 3-phosphate <=> CMP + Phosphatidylglycerophosphate (R01801, EC 2.7.8.5). Catalysed by CDP-diacylglycerol---glycerol-3-phosphate 3-phosphatidyltransferase: pgsA (RBB84_05660).
CDP-diacylglycerol + Phosphatidylglycerol => Cardiolipin. Phosphatidylglycerol + CDP-diacylglycerol <=> Cardiolipin + CMP (R02030, EC 2.7.8.41). Catalysed by cardiolipin synthase (CMP-forming): RBB84_08570.

This pathway is Glycerophospholipid metabolism - Rhodococcus sp. D-6.
KEGG pathway rhox00564
Class: Metabolism > Lipid metabolism

Modules complete in this genome:
Phosphatidylethanolamine (PE) biosynthesis, PA => PS => PE (M00093)
